KBase model GCF_000178115.2: Valine, leucine and isoleucine degradation
Organism: Ethanoligenens harbinense YUAN-3
6 reactions and 2 genes.
The model file names no subsystems; reactions are grouped by the subsystem or pathway that their identifiers have in BiGG, VMH, KEGG or MetaCyc, so a group may be only a fragment of its pathway.

reaction | equation | compartment | EC | gene rule | PMID
2-methylpropanoyl-CoA:enzyme N6-(dihydrolipoyl)lysine S-(2-methylpropanoyl)transferase | Dihydrolipoamide + Isobutyryl-CoA <-> CoA + S-(2-Methylpropionyl)-dihydrolipoamide | cytosol | 2.3.1.168 | ETHHA_RS13865 | -
L-Isoleucine:2-oxoglutarate aminotransferase | 2-Oxoglutarate + L-Isoleucine <-> L-Glutamate + 3MOP | cytosol | 2.6.1.42 | ETHHA_RS03580 | -
L-Valine:2-oxoglutarate aminotransferase | 2-Oxoglutarate + L-Valine <-> L-Glutamate + 3-Methyl-2-oxobutanoate | cytosol | 2.6.1.42, 2.6.1.6 | ETHHA_RS03580 | -
L-Leucine:2-oxoglutarate aminotransferase | 2-Oxoglutarate + L-Leucine <-> L-Glutamate + 4MOP | cytosol | 2.6.1.42, 2.6.1.6, 2.6.1.67 | ETHHA_RS03580 | -
3-methylbutanoyl-CoA:enzyme N6-(dihydrolipoyl)lysine S-(3-methylbutanoyl)transferase | Dihydrolipoamide + Isovaleryl-CoA <-> CoA + S-(3-Methylbutanoyl)-dihydrolipoamide-E | cytosol | 2.3.1.168 | ETHHA_RS13865 | -
(S)-2-methylbutanoyl-CoA:enzyme N6-(dihydrolipoyl)lysine S-(2-methylbutanoyl)transferase | Dihydrolipoamide + 2-Methylbutyryl-CoA <-> CoA + S-(2-Methylbutanoyl)-dihydrolipoamide-E | cytosol | 2.3.1.168 | ETHHA_RS13865 | -

Genes: ETHHA_RS13865, ETHHA_RS03580